Cardiolipin Biosynthesis CL(14:0/14:1(9Z)/22:1(9Z)/22:1(11Z)) (SMP0007812, PW008670)

Organism: Saccharomyces cerevisiae
Category: Metabolic

Summary:
The biosynthesis of cardiolipin (CL) begins in the endoplasmic reticulum. Glycerone phosphate interacts with an NADPH resulting in the release of NADP and glycerol 3-phosphate. Glycerol 3-phosphate reacts with glycerol-3-phosphate O-acyltransferase resulting in the release of 1-acyl-sn-glycerol 3-phosphate (lysophosphatidic acid or LysoPA). The resulting compound reacts with an acyl-CoA via lysophosphatidate acyltransferase, resulting in the release of a phosphatidic acid (PA or 1,2-diacyl-sn-glycerol 3-phosphate). Phosphatidic acid is transported to the mitochondrial outer membrane. Once in, it gets transported into the mitochondrial inner membrane. The phosphatidic acid reacts with cytidine triphosphate through a phosphatidate cytidyltransferase resulting in the release of a CDP-diacylglycerol (CDP-DG). The resulting compound reacts with a glycerol 3-phosphate through a CDP-diacylglycerol-glycerol-3-phosphate 3-phosphatidyltransferase resulting in the release of cytidine monophosphate and phosphatidylglycerophosphate (PGP). PGP reacts with phosphatidylglycerophosphatase GEP4 resulting in the release of phosphatidylglycerol (PG). PG reacts with a CDP-DG through a cardiolipin synthase resulting in the release of CL and cytidine monophosphate. Cardiolipin remodelling begins with the removal of an acyl chain to form 1-monolysocardiolipin (1-MLCL) via the lipase Cld1p. This is followed by the enzyme Taz1p transferring an acyl chain from a phospholipid (e.g. phosphatidylcholine) to reform cardiolipin.

Steps:
1. Hydrogen Ion + Glycerone phosphate + NADPH => NADP + Glycerol 3-phosphate
2. (2E)-Hexadecenoyl-CoA + Glycerol 3-phosphate => Coenzyme A + 1-palmitoylglycerol 3-phosphate; enzyme: Glycerol-3-phosphate O-acyltransferase (GPT2, SCT1)
3. Palmityl-CoA + 1-palmitoylglycerol 3-phosphate => Coenzyme A + PA(14:0/14:1(9Z)); enzyme: oleoyl-CoA: lysophosphatidate acyltransferase (LOA1, ALE1, TGL4, SLC1, TGL5)
4. Transport: PA(14:0/14:1(9Z)) [Mitochondrial Outer Membrane] => PA(14:0/14:1(9Z)) [Inner Membrane]; transporter: Ups1/Mdm35p heterodimer (UPS1, MDM35)
5. Transport: PA(14:0/14:1(9Z)) [Endoplasmic Reticulum] => PA(14:0/14:1(9Z)) [Mitochondrial Outer Membrane]; transporter: ERMES COMPLEX (MMM1, MDM12, MDM10, MDM34)
6. PA(14:0/14:1(9Z)) + Cytidine triphosphate + Hydrogen Ion => CDP-DG(14:0/14:1(9Z)) + Pyrophosphate; enzyme: Phosphatidate cytidylyltransferase (CDS1, TAM41); EC 2.7.7.41
7. CDP-DG(14:0/14:1(9Z)) + Glycerol 3-phosphate => Cytidine monophosphate + PGP(16:0/16:0) + Hydrogen Ion; enzyme: CDP-diacylglycerol--glycerol-3-phosphate 3-phosphatidyltransferase (PGS1); EC 2.7.8.5
8. Water + PGP(16:0/16:0) => PG(16:0/16:0) + Phosphate; enzyme: Phosphatidylglycerophosphatase GEP4, mitochondrial (GEP4); EC 3.1.3.27
9. PG(16:0/16:0) + CDP-DG(16:0/16:0) => Cytidine monophosphate + Hydrogen Ion + CL(14:0/14:1(9Z)/22:1(9Z)/22:1(11Z)); enzyme: Cardiolipin synthase (CMP-forming) (CRD1); EC 2.7.8.41
10. CL(14:0/14:1(9Z)/22:1(9Z)/22:1(11Z)) => CL(14:0/14:1(9Z)/22:1(9Z)/22:1(11Z)) (the change is not specified)
11. CL(14:0/14:1(9Z)/22:1(9Z)/22:1(11Z)) => 1-MLCL(0:0/16:0/16:0/16:0); enzyme: lipase Cldp1 (CENPK1137D_3078)
12. 1-MLCL(0:0/16:0/16:0/16:0) => 2-MLCL(16:0/16:0/16:0/0:0)
13. 2-MLCL(16:0/16:0/16:0/0:0) => 2-MLCL(16:0/16:0/16:0/0:0) (the change is not specified)
14. 2-MLCL(16:0/16:0/16:0/0:0) => CL(14:0/14:1(9Z)/22:1(9Z)/22:1(11Z)); enzyme: transacylase Taz1p (CENPK1137D_1833)

Proteins:
Glycerol-3-phosphate O-acyltransferase 2 (GPT2, P36148); Glycerol-3-phosphate O-acyltransferase 1 (SCT1, P32784); acyl-CoA:lyso-phospholipid acyltransferase (ALE1, Q08548); Probable 1-acyl-sn-glycerol-3-phosphate acyltransferase (SLC1, P33333); Lipase 4 (TGL4, P36165); Lysophosphatidic acid:oleoyl-CoA acyltransferase 1 (LOA1, Q06508); Lipase 5 (TGL5, Q12043); CDP-diacylglycerol--glycerol-3-phosphate 3-phosphatidyltransferase (PGS1, P25578); Phosphatidate cytidylyltransferase, mitochondrial (TAM41, P53230); Phosphatidylglycerophosphatase GEP4, mitochondrial (GEP4, P38812); Protein UPS1, mitochondrial (UPS1, Q05776); Mitochondrial distribution and morphology protein 34 (MDM34, P53083); Phosphatidate cytidylyltransferase (CDS1, P38221); Mitochondrial distribution and morphology protein 35 (MDM35, O60200); Maintenance of mitochondrial morphology protein 1 (MMM1, P41800); Mitochondrial distribution and morphology protein 10 (MDM10, P18409); Mitochondrial distribution and morphology protein 12 (MDM12, Q92328); Cardiolipin synthase (CMP-forming) (CRD1, Q07560); lipase Cldp1 (CENPK1137D_3078, N1P9W4); transacylase Taz1p (CENPK1137D_1833, N1NWI7)

Metabolites:
(2E)-Hexadecenoyl-CoA; 1-MLCL(0:0/16:0/16:0/16:0); 1-palmitoylglycerol 3-phosphate; 2-MLCL(16:0/16:0/16:0/0:0); CDP-DG(14:0/14:1(9Z)); CDP-DG(16:0/16:0); CL(14:0/14:1(9Z)/22:1(9Z)/22:1(11Z)); Coenzyme A; Cytidine monophosphate; Cytidine triphosphate; Glycerol 3-phosphate; Glycerone phosphate; Hydrogen Ion; NADP; NADPH; PA(14:0/14:1(9Z)); PG(16:0/16:0); PGP(16:0/16:0); Palmityl-CoA; Phosphate; Pyrophosphate; Water